One subsystem of 1163741.3 (emmamglass/PATHGENN), a genome-scale metabolic model of Helicobacter pylori Shi169: 16 reactions and 14 genes.
The model file names no subsystems; reactions are grouped by the subsystem or pathway that their identifiers have in BiGG, VMH, KEGG or MetaCyc, so a group may be only a fragment of its pathway.
The model names genes by KEGG entries, such as hhq:HPSH169_03285. These are probably homologs, not this organism's own genes.

1. 7-carboxy-7-carbaguanine:ammonia ligase (ADP-forming), EC 6.3.4.20
   2-amino-4-oxo-4,7-dihydro-3H-pyrrolo[2,3-d]pyrimidine-5-carboxylate + NH3 + ATP → 7-Cyano-7-deazaguanine + H2O + ADP + Phosphate + H+  (cytosol)
   Genes: hhq:HPSH169_03285

2. Molybdenum Cofactor Biosynthesis Protein 1, EC 4.1.99.18
   H2O + GTP → 8-amino-2,12,12-trihydroxy-4,4a,5a,6,9,10,11,11a,12,12a-decahydro-[1,3,2]dioxaphosphinino[4',5':5,6]pyrano[3,2-g]pteridine 2-oxide + PPi + H+  (cytosol)
   Genes: tpe:Tpen_0597 or hhq:HPSH169_03940

3. Gtp 8,9-Hydrolase, EC 3.5.4.16
   H2O + GTP → Formamidopyrimidine nucleoside triphosphate + H+  (cytosol)
   Genes: hhq:HPSH169_04880 or hhq:HPSH169_04710 or wsu:WS2117

4. Formamidopyrimidine Nucleoside Triphosphate Amidohydrolase, EC 3.5.4.16
   H2O + Formamidopyrimidine nucleoside triphosphate ⇌ 2,5-Diaminopyrimidine nucleoside triphosphate + Formate + H+  (cytosol)
   Genes: hhq:HPSH169_04880 or hhq:HPSH169_04710 or wsu:WS2117

5. 2,5-Diaminopyrimidine Nucleoside Triphosphate Mutase, EC 3.5.4.16
   2,5-Diaminopyrimidine nucleoside triphosphate ⇌ 2,5-Diamino-6-(5'-triphosphoryl-3',4'-trihydroxy-2'-oxopentyl)- amino-4-oxopyrimidine  (cytosol)
   Genes: hhq:HPSH169_04880 or hhq:HPSH169_04710 or wsu:WS2117

6. 2-Amino-4-Hydroxy-6-(Erythro-1,2,3-Trihydroxypropyl) Dihydropteridine Triphosphate Hydrolase, EC 3.5.4.16
   2,5-Diamino-6-(5'-triphosphoryl-3',4'-trihydroxy-2'-oxopentyl)- amino-4-oxopyrimidine → 7,8-Dihydroneopterin 3'-triphosphate + H2O  (cytosol)
   Genes: hhq:HPSH169_04880 or hhq:HPSH169_04710 or wsu:WS2117

7. Dihydroneopterin triphosphate pyrophosphatase, EC 3.6.1.-, 3.6.1.67
   H2O + 7,8-Dihydroneopterin 3'-triphosphate → Dihydroneopterin phosphate + PPi + H+  (cytosol)
   Genes: rev:HUE57_15185

8. 2-Amino-4-Hydroxy-6-(Erythro-1,2,3-Trihydroxypropyl) Dihydropteridine Triphosphate Lyase, EC 4.2.3.12
   7,8-Dihydroneopterin 3'-triphosphate ⇌ Triphosphate + 6-Pyruvoyltetrahydropterin  (cytosol)
   Genes: hhq:HPSH169_04730 or hpye:HPOKI154_00385

9. 7,8-Dihydroneopterin 3'-Triphosphate Acetaldehyde-Lyase (6-Carboxy-5,6,7,8-Tetrahydropterin And Triphosphate-Forming), EC 4.1.2.50
   H2O + 7,8-Dihydroneopterin 3'-triphosphate ⇌ 2-amino-4-oxo-3,4,5,6,7,8-hexahydropteridine-6-carboxylate + H+ + Acetaldehyde + Triphosphate  (cytosol)
   Genes: hhq:HPSH169_04730 or hpye:HPOKI154_00385

10. Aminodeoxychorismate Synthase, EC 2.6.1.85
   L-Glutamine + Chorismate ⇌ ADC + L-Glutamate  (cytosol)
   Genes: hhq:HPSH169_01650

11. 7,8-dihydrofolate synthetase, EC 6.3.2.12, 6.3.2.17
   Dihydropteroate + ATP + L-Glutamate → Dihydrofolate + ADP + Phosphate + H+  (cytosol)
   Genes: hhq:HPSH169_07750

12. Aminodeoxychorismate Lyase, EC 4.1.3.38
   ADC → Pyruvate + H+ + ABEE  (cytosol)
   Genes: hhq:HPSH169_01650

13. (2-amino-4-hydroxy-7,8-dihydropteridin-6-yl)methyl-diphosphate:4-aminobenzoate 2-amino-4-hydroxydihydropteridine-6-methenyltransferase, EC 2.5.1.15
   ABEE + 2-Amino-4-hydroxy-6-hydroxymethyl-7-8-dihydropteridinediphosphate → PPi + Dihydropteroate  (cytosol)
   Genes: hhq:HPSH169_06120

14. 2-Amino-4-hydroxy-6-hydroxymethyl-7,8-dihydropteridine:4-, EC 2.5.1.15
   6-hydroxymethyl dihydropterin + ABEE ⇌ H2O + Dihydropteroate  (cytosol)
   Genes: hhq:HPSH169_06120

15. Dihydroneopterin Aldolase, EC 4.1.2.25
   Dihydroneopterin ⇌ Glycolaldehyde + 6-hydroxymethyl dihydropterin  (cytosol)
   Genes: hhq:HPSH169_07440

16. 2-amino-4-hydroxy-6-hydroxymethyldihydropteridine diphosphokinase, EC 2.7.6.3
   ATP + 6-hydroxymethyl dihydropterin ⇌ AMP + 2 H+ + 2-Amino-4-hydroxy-6-hydroxymethyl-7-8-dihydropteridinediphosphate  (cytosol)
   Genes: hhq:HPSH169_02245

Subsystem: Folate biosynthesis